Pyruvate metabolism - Halomonas sp. H10-59
KEGG pathway hahq00620
Organism: Halomonas sp. H10-59 (Prokaryotes > Bacteria > other Gammaproteobacteria > Oceanospirillales)
Genes are placed on KEGG's reference pathway by orthology. The organism may not use every step.
Only part of this genome's gene assignments is listed here.
Class: Metabolism > Carbohydrate metabolism

[Reactions]
Pyruvate + Thiamin diphosphate => 2-(alpha-Hydroxyethyl)thiamine diphosphate. Pyruvate + Thiamin diphosphate <=> 2-(alpha-Hydroxyethyl)thiamine diphosphate + CO2 (R00014, EC 1.2.4.1). Catalysed by pyruvate dehydrogenase E1 component: aceE (NFG57_16365).
2-(alpha-Hydroxyethyl)thiamine diphosphate + Enzyme N6-(lipoyl)lysine <=> [Dihydrolipoyllysine-residue acetyltransferase] S-acetyldihydrolipoyllysine + Thiamin diphosphate (R03270, EC 1.2.4.1). Catalysed by pyruvate dehydrogenase E1 component: aceE.
Enzyme N6-(dihydrolipoyl)lysine <=> Enzyme N6-(lipoyl)lysine. Enzyme N6-(dihydrolipoyl)lysine + NAD+ <=> Enzyme N6-(lipoyl)lysine + NADH + H+ (R07618, EC 1.8.1.4). Catalysed by dihydrolipoyl dehydrogenase: lpdA (NFG57_14195).
Phosphoenolpyruvate => Oxaloacetate. Orthophosphate + Oxaloacetate <=> H2O + Phosphoenolpyruvate + CO2 (R00345, EC 4.1.1.31). Catalysed by phosphoenolpyruvate carboxylase: ppc (NFG57_07915).
Phosphoenolpyruvate => Pyruvate. ATP + Pyruvate <=> ADP + Phosphoenolpyruvate (R00200, EC 2.7.1.40). Catalysed by pyruvate kinase: pyk (NFG57_15835).
Acetyl-CoA + Formate <=> Pyruvate. Acetyl-CoA + Formate <=> CoA + Pyruvate (R00212, EC 2.3.1.54). Catalysed by formate C-acetyltransferase: pflB (NFG57_14535).
Acetate <=> Acetyl adenylate. ATP + Acetate <=> Diphosphate + Acetyl adenylate (R00316, EC 6.2.1.1). Catalysed by acetyl-CoA synthetase: acs (NFG57_16320).
Acetyl adenylate <=> Acetyl-CoA. Acetyl adenylate + CoA <=> AMP + Acetyl-CoA (R00236, EC 6.2.1.1). Catalysed by acetyl-CoA synthetase: acs.
Acetyl-CoA => Malonyl-CoA. ATP + Acetyl-CoA + HCO3- <=> ADP + Orthophosphate + Malonyl-CoA (R00742, EC 6.4.1.2). Catalysed by acetyl-CoA carboxylase, biotin carboxylase subunit: accC (NFG57_12510); acetyl-CoA carboxylase carboxyl transferase subunit beta: accD (NFG57_12060).
Oxaloacetate <=> Phosphoenolpyruvate. ATP + Oxaloacetate <=> ADP + Phosphoenolpyruvate + CO2 (R00341, EC 4.1.1.49). Catalysed by phosphoenolpyruvate carboxykinase (ATP): NFG57_04385.
Phosphoenolpyruvate => Pyruvate. Nucleoside triphosphate + Pyruvate <=> NDP + Phosphoenolpyruvate (R02320, EC 2.7.1.40). Catalysed by pyruvate kinase: pyk.
Acetaldehyde <=> Acetyl-CoA. Acetaldehyde + CoA + NAD+ <=> Acetyl-CoA + NADH + H+ (R00228, EC 1.2.1.10). Catalysed by acetaldehyde dehydrogenase / alcohol dehydrogenase: adhE (NFG57_02255).
Ethanol <=> Acetaldehyde. Ethanol + NAD+ <=> Acetaldehyde + NADH + H+ (R00754, EC 1.1.1.1). Catalysed by acetaldehyde dehydrogenase / alcohol dehydrogenase: adhE.
Methylglyoxal => Pyruvate. Methylglyoxal + NAD+ + H2O <=> Pyruvate + NADH + H+ (R00203, EC 1.2.1.22). Catalysed by lactaldehyde dehydrogenase / glycolaldehyde dehydrogenase: aldA (NFG57_06720).
(S)-Lactaldehyde => (S)-Lactate. (S)-Lactaldehyde + NAD+ + H2O <=> (S)-Lactate + NADH + H+ (R01446, EC 1.2.1.22). Catalysed by lactaldehyde dehydrogenase / glycolaldehyde dehydrogenase: aldA.
